Generic genome-scale metabolic model of Homo sapiens (QuantitativeBiology/ai-hackathon-humangem): Cholesterol biosynthesis 3 (Kandustch-Russell pathway)
Organism: Homo sapiens
16 reactions and 9 genes.

reaction | equation | compartment | EC | gene rule | PMID
MAR01535: lanosterol delta24-reductase | H+ + lanosterol + NADPH => 24,25-dihydrolanosterol + NADP+ | cytosol | 1.3.1.72 | DHCR24 | -
MAR01536: cytochrome P450 (24,25-dihydrolanosterol) | 24,25-dihydrolanosterol + H+ + NADPH + O2 => 4,4-dimethyl-14alpha-hydroxymethyl-5alpha-cholesta-8-en-3beta-ol + H2O + NADP+ | cytosol | 1.14.14.154 | CYP51A1 | -
MAR01538: cytochrome P450 | 4,4-dimethyl-14alpha-hydroxymethyl-5alpha-cholesta-8-en-3beta-ol + H+ + NADPH + O2 => 4,4-dimethyl-14alpha-formyl-5alpha-cholesta-8-en-3beta-ol + 2 H2O + NADP+ | cytosol | 1.14.14.154 | CYP51A1 | -
MAR01539: cytochrome P450 (4,4-dimethyl-14alpha-formyl-5alpha-cholesta-8-en-3beta-ol) | 4,4-dimethyl-14alpha-formyl-5alpha-cholesta-8-en-3beta-ol + NADPH + O2 => formate + H2O + NADP+ + 4,4-dimethyl-5alpha-cholesta-8,14-dien-3beta-ol | cytosol | 1.14.14.154 | CYP51A1 | -
MAR01540: Delta(14)-sterol reductase (4,4-dimethyl-5alpha-cholesta-8,14-dien-3-beta-ol) | H+ + NADPH + 4,4-dimethyl-5alpha-cholesta-8,14-dien-3beta-ol => 4,4-dimethyl-5alpha-cholesta-8-en-3-beta-ol + NADP+ | cytosol | 1.3.1.70 | LBR or TM7SF2 | 11111101
MAR01543: 4alpha-methylsterol monooxygenase (4,4-dimethyl-5alpha-cholesta-8-en-3-beta-ol) | 4,4-dimethyl-5alpha-cholesta-8-en-3-beta-ol + H+ + NADPH + O2 => 4alpha-hydroxymethyl-4beta-methyl-5alpha-cholesta-8-en-3beta-ol + H2O + NADP+ | cytosol | 1.14.18.9 | MSMO1 or FAXDC2 | -
MAR01544: 4alpha-methylsterol monooxygenase | 4alpha-hydroxymethyl-4beta-methyl-5alpha-cholesta-8-en-3beta-ol + H+ + NADPH + O2 => 4alpha-formyl-4beta-methyl-5alpha-cholesta-8-en-3beta-ol + 2 H2O + NADP+ | cytosol | 1.14.18.9 | MSMO1 or FAXDC2 | -
MAR01545: 4alpha-methylsterol monooxygenase | 4alpha-formyl-4beta-methyl-5alpha-cholesta-8-en-3beta-ol + H+ + NADPH + O2 => 4alpha-carboxy-4beta-methyl-5alpha-cholesta-8-en-3beta-ol + H2O + NADP+ | cytosol | 1.14.18.9 | MSMO1 or FAXDC2 | -
MAR01546: NAD(P) dependent steroid dehydrogenase-like | 4alpha-carboxy-4beta-methyl-5alpha-cholesta-8-en-3beta-ol + NADP+ => 4alpha-methyl-5alpha-cholesta-8-en-3-one + CO2 + H+ + NADPH | cytosol | 1.1.1.170 | NSDHL | -
MAR01547: hydroxysteroid 17-beta dehydrogenase (4alpha-methyl-5alpha-cholesta-8-en-3-one) | 4alpha-methyl-5alpha-cholesta-8-en-3-one + H+ + NADPH => 4alpha-methyl-cholesta-8-enol + NADP+ | cytosol | 1.1.1.270 | HSD17B7 | -
MAR01548: 4alpha-methylsterol monooxygenase (4alpha-methyl-cholesta-8-enol) | 4alpha-methyl-cholesta-8-enol + H+ + NADPH + O2 => 4alpha-hydroxymethyl-5alpha-cholesta-8-en-3beta-ol + H2O + NADP+ | cytosol | 1.14.18.9 | MSMO1 or FAXDC2 | -
MAR01549: 4alpha-methylsterol monooxygenase | 4alpha-hydroxymethyl-5alpha-cholesta-8-en-3beta-ol + H+ + NADPH + O2 => 4alpha-formyl-5alpha-cholesta-8-en-3beta-ol + 2 H2O + NADP+ | cytosol | 1.14.18.9 | MSMO1 or FAXDC2 | -
MAR01550: 4alpha-methylsterol monooxygenase (4alpha-formyl-5alpha-cholesta-8-en-3beta-ol) | 4alpha-formyl-5alpha-cholesta-8-en-3beta-ol + H+ + NADPH + O2 => 4alpha-carboxy-5alpha-cholesta-8-en-3beta-ol + H2O + NADP+ | cytosol | 1.14.18.9 | MSMO1 or FAXDC2 | -
MAR01551: NAD(P) dependent steroid dehydrogenase-like | 4alpha-carboxy-5alpha-cholesta-8-en-3beta-ol + NADP+ => 5alpha-cholesta-8-en-3-one + CO2 + H+ + NADPH | cytosol | 1.1.1.170 | NSDHL | -
MAR01552: hydroxysteroid 17-beta dehydrogenase (5alpha-cholesta-8-en-3-one) | 5alpha-cholesta-8-en-3-one + H+ + NADPH => cholestenol + NADP+ | cytosol | 1.1.1.270 | HSD17B7 | -
MAR01553: 5alpha-Cholest-7-en-3beta-ol delta7-delta8-isomerase | cholestenol => lathosterol | cytosol | 5.3.3.5 | EBP | 11111101, 12133002, 4475632, 5810070